Inositol phosphate metabolism in Enterococcus mundtii
Subsystem of 53346.53 (emmamglass/PATHGENN), a genome-scale metabolic model of Enterococcus mundtii. It holds 4 reactions and 5 genes.
The model file names no subsystems; reactions are grouped by the subsystem or pathway that their identifiers have in BiGG, VMH, KEGG or MetaCyc, so a group may be only a fragment of its pathway.
Identifiers like liv:LIV_1702 are KEGG genes, often of other species, which seem to stand in for this genome's matching genes.

reaction | equation | compartment | EC | gene rule | PMID
scyllo-inositol:NADP+ oxidoreductase | scyllo-Inositol + NADP ⇌ 2-Inosose + NADPH + H+ | cytosol | 1.1.1.-, 1.1.1.371 | liv:LIV_1702 or dfe:Dfer_4956 | -
1D-myo-Inositol 1-phosphate phosphohydrolase | Inositol 1-phosphate + H2O → L-Inositol + Phosphate | cytosol | 3.1.3.25 | emu:EMQU_1184 or eat:EAT1b_2794 | -
1D-myo-Inositol 4-phosphate phosphohydrolase | Inositol 4-phosphate + H2O → Phosphate + L-Inositol | cytosol | 3.1.3.25 | emu:EMQU_1184 or eat:EAT1b_2794 | -
D-Chiro-Inositol:Nad+ Oxidoreductase | (+)-chiro-inositol + NAD ⇌ (2R,3R,4S,5S,6R)-2,3,4,5,6-pentahydroxycyclohexanone + NADH + H+ | cytosol | 1.1.1.18, 1.1.1.369 | gmc:GY4MC1_2181 | -

Genes: liv:LIV_1702, dfe:Dfer_4956, emu:EMQU_1184, eat:EAT1b_2794, gmc:GY4MC1_2181